One subsystem of AGORA2 Clostridium sp AT4, a genome-scale metabolic model of Clostridium sp AT4, version 2.01: 12 reactions and 12 genes.

- N(2)-acetyl-L-ornithine + 2-Oxoglutarate ⇌ 2-acetamido-5-oxopentanoate + L-glutamate in the cytosol. acetylornithine transaminase (EC 2.6.1.11), encoded by BN3656_RS02040.
- ATP + L-glutamate → ADP + L-Glutamate 5-phosphate in the cytosol. glutamate 5-kinase (EC 2.7.2.11), encoded by BN3656_RS12795.
- L-Glutamate 5-phosphate + proton + Nicotinamide adenine dinucleotide phosphate - reduced ⇌ L-Glutamate 5-semialdehyde + Nicotinamide adenine dinucleotide phosphate + hydrogenphosphate in the cytosol. Glutamate-5-semialdehyde dehydrogenase, reversible (EC 1.2.1.41), encoded by BN3656_RS12785.
- N(2)-acetyl-L-ornithine + L-glutamate ⇌ N-acetyl-L-glutamate(2-) + Ornithine in the cytosol. ornithine transacetylase (EC 2.3.1.35), encoded by BN3656_RS02030.
- N-acetyl-L-glutamate(2-) + ATP → N-acetyl-L-gamma-glutamyl phosphate(3-) + ADP in the cytosol. acetylglutamate kinase (EC 2.7.2.8), encoded by BN3656_RS02035.
- L-arginine + proton → agmatinium(2+) + Carbon dioxide in the cytosol. arginine decarboxylase (EC 4.1.1.19), encoded by BN3656_RS00775.
- ATP + Carbon dioxide + Ammonium ⇌ ADP + Carbamoyl phosphate + 2 proton in the cytosol. Carbamate kinase (EC 2.7.2.2), encoded by BN3656_RS08285.
- creatinine + Water + proton ⇌ N-Methylhydantoin + Ammonium in the cytosol. Creatinine iminohydrolase, encoded by BN3656_RS04645.
- 4-hydroxy-2-oxoglutarate(2-) ⇌ glyoxylate + Pyruvate in the cytosol. 2-dehydro-3-deoxy-phosphogluconate aldolase (EC 4.1.2.14), encoded by (BN3656_RS07940 or BN3656_RS13650) and (BN3656_RS07940 or BN3656_RS13650).
- 5-Methylthioadenosine + Water → 5-Methylthio-D-ribose + Adenine in the cytosol. methylthioadenosine nucleosidase (EC 3.2.2.16), encoded by BN3656_RS01440 and BN3656_RS01440.
- Nicotinamide adenine dinucleotide phosphate + L-proline ⇌ 1-Pyrroline-5-carboxylate + 2 proton + Nicotinamide adenine dinucleotide phosphate - reduced in the cytosol. L-ProlineNADP+ 5-oxidoreductase (EC 1.5.1.2), encoded by BN3656_RS04055.
- Nicotinamide adenine dinucleotide + L-proline → 1-Pyrroline-5-carboxylate + 2 proton + Nicotinamide adenine dinucleotide - reduced in the cytosol. L-ProlineNAD+ 5-Oxidoreductase (EC 1.5.1.2, 1.5.99.8), encoded by BN3656_RS04055.

Subsystem: Arginine and proline metabolism